1319815.3 (emmamglass/ProbioticsAndWomensHealth): Nitrogen metabolism
Organism: Cetobacterium somerae ATCC BAA-474
6 reactions and 14 genes.
The model file names no subsystems; reactions are grouped by the subsystem or pathway that their identifiers have in BiGG, VMH, KEGG or MetaCyc, so a group may be only a fragment of its pathway.
The model names genes by KEGG entries, such as cbac:JI75_07490. These are probably homologs, not this organism's own genes.

1. Hydroxylamine Reductase (Nadh), EC 1.7.1.10, 1.7.99.1
   Hydroxylamine + NADH + 2 H+ → H2O + NAD + NH3  (cytosol)
   Genes: cbac:JI75_07490 or ipo:Ilyop_1869 or cbut:ATN24_05515 or ipo:Ilyop_2820

2. ethylnitronate:oxygen 2-oxidoreductase (nitrite-forming), EC 1.13.12.16
   Ethylnitronate + O2 + H+ + FMNH2 ⇌ H2O + FMN + Acetaldehyde + Nitrite  (cytosol)
   Genes: ful:C4N20_10290 or amic:Ami3637_09295

3. ammonium-hydroxide:NADP+ oxidoreductase, EC 1.7.1.4
   Nitrite + 3 NADH + 4 H+ → NH4OH + H2O + 3 NAD  (cytosol)
   Genes: gog:C1280_15695 or fva:FV113G1_06790 or cby:CLM_1508 or pih:UB51_04720

4. Ferredoxin--Nitrite Reductase, EC 1.7.7.1
   7 H+ + Nitrite + 6 Reducedferredoxin ⇌ 2 H2O + NH3 + 6 Oxidizedferredoxin  (cytosol)
   Genes: ipo:Ilyop_0920

5. Nitrite:ferredoxin oxidoreductase, EC 1.7.7.2
   H2O + Nitrite + 2 Oxidizedferredoxin ⇌ Nitrate + 3 H+ + 2 Reducedferredoxin  (cytosol)
   Genes: cbv:U729_1819

6. ATP:carbamate phosphotransferase, EC 2.7.2.2
   Carbamate + ATP ⇌ ADP + Carbamoylphosphate  (cytosol)
   Genes: fva:FV113G1_24590 or ful:C4N20_00835

Genes: cbac:JI75_07490, ipo:Ilyop_1869, cbut:ATN24_05515, ipo:Ilyop_2820, gog:C1280_15695, fva:FV113G1_06790, cby:CLM_1508, pih:UB51_04720, ipo:Ilyop_0920, cbv:U729_1819, ful:C4N20_10290, amic:Ami3637_09295, fva:FV113G1_24590, ful:C4N20_00835